One subsystem of Path2Models BMID000000140337, a genome-scale metabolic model of Paracoccus denitrificans (strain Pd 1222): 26 reactions and 28 genes.
The model assigns no subsystems; reactions are grouped by the KEGG pathway of their KEGG reaction, so a group may be only a fragment of its pathway. Arrows are two-way because the pipeline did not curate directions.

- CoA + 3-oxohexanoyl-CoA <-> acetyl-CoA(4-) + butanoyl-CoA in the intracellular. butanoyl-CoA:acetyl-CoA C-butanoyltransferase (EC 2.3.1.155, 2.3.1.16, 2.3.1.9), encoded by Pden_2026 or Pden_2663 or Pden_2870 or Pden_2907 or Pden_4811 or Pden_4819 or Pden_5022 or Pden_3226. KEGG R01177.
- CoA + 3-oxooctanoyl-CoA <-> acetyl-CoA(4-) + hexanoyl-CoA in the intracellular. Hexanoyl-CoA:acetyl-CoA C-acyltransferase (EC 2.3.1.155, 2.3.1.16, 2.3.1.9), encoded by Pden_3226. KEGG R04747.
- CoA + 3-oxodecanoyl-CoA <-> acetyl-CoA(4-) + octanoyl-CoA(4-) in the intracellular. Octanoyl-CoA:acetyl-CoA C-acyltransferase (EC 2.3.1.155, 2.3.1.16, 2.3.1.9), encoded by Pden_3226. KEGG R03778.
- CoA + 3-oxolauroyl-CoA <-> acetyl-CoA(4-) + decanoyl-CoA in the intracellular. Decanoyl-CoA:acetyl-CoA C-acyltransferase (EC 2.3.1.155, 2.3.1.16, 2.3.1.9), encoded by Pden_3226. KEGG R04742.
- CoA + 3-oxotetradecanoyl-CoA <-> acetyl-CoA(4-) + lauroyl-CoA(4-) in the intracellular. Lauroyl-CoA:acetyl-CoA C-acyltransferase (EC 2.3.1.155, 2.3.1.16, 2.3.1.9), encoded by Pden_3226. KEGG R03858.
- CoA + 3-oxopalmitoyl-CoA(4-) <-> acetyl-CoA(4-) + myristoyl-CoA(4-) in the intracellular. myristoyl-CoA:acetylCoA C-myristoyltransferase (EC 2.3.1.155, 2.3.1.16, 2.3.1.9), encoded by Pden_3226. KEGG R03991.
- H(+) + NADPH + trans-tetradec-2-enoyl-CoA <-> myristoyl-CoA(4-) + NADP(+) in the intracellular. trans-Tetradec-2-enoyl-CoA reductase (EC 1.3.1.38, 1.3.1.8), encoded by Pden_5091. KEGG R03989.
- H(+) + (E)-hexadec-2-enoyl-CoA + NADPH <-> NADP(+) + palmitoyl-CoA in the intracellular. hexadecanoyl-CoA:NADP+ trans-2-oxidoreductase (EC 1.3.1.38, 1.3.1.8), encoded by Pden_5091. KEGG R01278.
- H(+) + NADPH + trans-dodec-2-enoyl-CoA(4-) <-> lauroyl-CoA(4-) + NADP(+) in the intracellular. trans-Dodec-2-enoyl-CoA reductase (EC 1.3.1.38, 1.3.1.8), encoded by Pden_5091. KEGG R03856.
- H(+) + trans-dec-2-enoyl-CoA + NADPH <-> decanoyl-CoA + NADP(+) in the intracellular. trans-Dec-2-enoyl-CoA reductase (EC 1.3.1.38, 1.3.1.8), encoded by Pden_5091. KEGG R04753.
- H(+) + NADPH + trans-oct-2-enoyl-CoA <-> octanoyl-CoA(4-) + NADP(+) in the intracellular. trans-Oct-2-enoyl-CoA reductase (EC 1.3.1.38, 1.3.1.8), encoded by Pden_5091. KEGG R03776.
- H(+) + NADPH + trans-hex-2-enoyl-CoA <-> NADP(+) + hexanoyl-CoA in the intracellular. trans-Hex-2-enoyl-CoA reductase (EC 1.3.1.38, 1.3.1.8), encoded by Pden_5091. KEGG R06985.
- H(+) + trans-2,3-didehydroacyl-CoA + NADPH <-> acyl-CoA + NADP(+) in the intracellular. acyl-CoA:NADP+ 2-oxidoreductase (EC 1.3.1.37, 1.3.1.38, 1.3.1.8, 1.3.1.93), encoded by MetaCyc_GCVQ_3916_MONOMER. KEGG R00385, R00387.
- H2O + palmitoyl-CoA <-> H(+) + palmitate + CoA in the intracellular. Palmitoyl-CoA hydrolase (EC 3.1.2.2, 3.1.2.22), encoded by Pden_0520 or Pden_0048. KEGG R01274.
- H(+) + NADH(2-) + 3-oxohexanoyl-CoA <-> (S)-3-hydroxyhexanoyl-CoA + NAD(+) in the intracellular. (S)-hydroxyhexanoyl-CoA:NAD+ oxidoreductase (EC 1.1.1.211, 1.1.1.35), encoded by Pden_2871 or Pden_3225 or Pden_4792. KEGG R04748.
- H2O + trans-hex-2-enoyl-CoA <-> (S)-3-hydroxyhexanoyl-CoA in the intracellular. (S)-Hydroxyhexanoyl-CoA hydro-lyase (EC 4.2.1.-, 4.2.1.17, 4.2.1.74), encoded by Pden_2871. KEGG R04749.
- H(+) + NADH(2-) + 3-oxooctanoyl-CoA <-> (S)-3-hydroxyoctanoyl-CoA + NAD(+) in the intracellular. (S)-hydroxyoctanoyl-CoA:NAD+ oxidoreductase (EC 1.1.1.211, 1.1.1.35), encoded by Pden_2871 or Pden_3225 or Pden_4792. KEGG R04745.
- H2O + trans-oct-2-enoyl-CoA <-> (S)-3-hydroxyoctanoyl-CoA in the intracellular. (S)-Hydroxyoctanoyl-CoA hydro-lyase (EC 4.2.1.17, 4.2.1.74), encoded by Pden_2871. KEGG R04746.
- H(+) + NADH(2-) + 3-oxodecanoyl-CoA <-> (S)-3-hydroxydecanoyl-CoA + NAD(+) in the intracellular. (S)-hydroxydecanoyl-CoA:NAD+ oxidoreductase (EC 1.1.1.211, 1.1.1.35), encoded by Pden_2871 or Pden_3225 or Pden_4792. KEGG R04743.
- H2O + trans-dec-2-enoyl-CoA <-> (S)-3-hydroxydecanoyl-CoA in the intracellular. (S)-Hydroxydecanoyl-CoA hydro-lyase (EC 4.2.1.17, 4.2.1.74), encoded by Pden_2871 or MetaCyc_GCVQ_4847_MONOMER or MetaCyc_GCVQ_5035_MONOMER or MetaCyc_GCVQ_2947_MONOMER or MetaCyc_GCVQ_3009_MONOMER or MetaCyc_GCVQ_3258_MONOMER or MetaCyc_GCVQ_4022_MONOMER or MetaCyc_GCVQ_4524_MONOMER or MetaCyc_GCVQ_4556_MONOMER or MetaCyc_GCVQ_2726_MONOMER or MetaCyc_GCVQ_4842_MONOMER or MetaCyc_GCVQ_5133_MONOMER or MetaCyc_GCVQ_3685_MONOMER or MetaCyc_GCVQ_2601_MONOMER. KEGG R04744.
- H(+) + NADH(2-) + 3-oxolauroyl-CoA <-> (S)-3-hydroxylauroyl-CoA + NAD(+) in the intracellular. (S)-3-hydroxydodecanoyl-CoA:NAD+ oxidoreductase (EC 1.1.1.211, 1.1.1.35), encoded by Pden_2871 or Pden_3225 or Pden_4792. KEGG R04741.
- H2O + trans-dodec-2-enoyl-CoA(4-) <-> (S)-3-hydroxylauroyl-CoA in the intracellular. (S)-3-Hydroxydodecanoyl-CoA hydro-lyase (EC 4.2.1.17, 4.2.1.74), encoded by Pden_2871. KEGG R04170.
- H(+) + NADH(2-) + 3-oxotetradecanoyl-CoA <-> (S)-3-hydroxytetradecanoyl-CoA + NAD(+) in the intracellular. (S)-3-Hydroxytetradecanoyl-CoA:NAD+ oxidoreductase (EC 1.1.1.211, 1.1.1.35), encoded by Pden_2871 or Pden_3225 or Pden_4792. KEGG R04739.
- H2O + trans-tetradec-2-enoyl-CoA <-> (S)-3-hydroxytetradecanoyl-CoA in the intracellular. (S)-3-Hydroxytetradecanoyl-CoA hydro-lyase (EC 4.2.1.17, 4.2.1.74), encoded by Pden_2871. KEGG R04740.
- H(+) + NADH(2-) + 3-oxopalmitoyl-CoA(4-) <-> NAD(+) + (S)-3-hydroxypalmitoyl-CoA in the intracellular. (S)-3-Hydroxyhexadecanoyl-CoA:NAD+ oxidoreductase (EC 1.1.1.211, 1.1.1.35), encoded by Pden_2871 or Pden_3225 or Pden_4792. KEGG R04737.
- H2O + (E)-hexadec-2-enoyl-CoA <-> (S)-3-hydroxypalmitoyl-CoA in the intracellular. (S)-3-Hydroxyhexadecanoyl-CoA hydro-lyase (EC 4.2.1.17, 4.2.1.74), encoded by Pden_2871. KEGG R04738.

Genes: Pden_2026, Pden_2663, Pden_2870, Pden_2907, Pden_4811, Pden_4819, Pden_5022, Pden_3226, Pden_2871, Pden_3225, Pden_4792, MetaCyc_GCVQ_4847_MONOMER, MetaCyc_GCVQ_5035_MONOMER, MetaCyc_GCVQ_2947_MONOMER, MetaCyc_GCVQ_3009_MONOMER, MetaCyc_GCVQ_3258_MONOMER, MetaCyc_GCVQ_4022_MONOMER, MetaCyc_GCVQ_4524_MONOMER, MetaCyc_GCVQ_4556_MONOMER, MetaCyc_GCVQ_2726_MONOMER, MetaCyc_GCVQ_4842_MONOMER, MetaCyc_GCVQ_5133_MONOMER, MetaCyc_GCVQ_3685_MONOMER, MetaCyc_GCVQ_2601_MONOMER, Pden_0520, Pden_0048, Pden_5091, MetaCyc_GCVQ_3916_MONOMER

Subsystem: Fatty acid elongation